Metabolic pathways - Methanosarcina lacustris (part 1 of 5)
KEGG pathway mls01100
Organism: Methanosarcina lacustris (Prokaryotes > Archaea > Methanobacteriota > Methanosarcina)
Genes are placed on KEGG's reference pathway by orthology. The organism may not use every step.
Class: Pathway map

2-Oxocarboxylic acid chain extension, 2-oxoglutarate => 2-oxoadipate => 2-oxopimelate => 2-oxosuberate (module M00608, complete in this genome):
1) 2-Oxoglutarate + Acetyl-CoA <=> (R)-2-Hydroxybutane-1,2,4-tricarboxylate. Acetyl-CoA + H2O + 2-Oxoglutarate <=> (R)-2-Hydroxybutane-1,2,4-tricarboxylate + CoA (R00271, EC 2.3.3.14). Catalysed by methanogen homocitrate synthase: MSLAZ_1553.
2) (R)-2-Hydroxybutane-1,2,4-tricarboxylate <=> (Z)-But-1-ene-1,2,4-tricarboxylate. (R)-2-Hydroxybutane-1,2,4-tricarboxylate <=> (Z)-But-1-ene-1,2,4-tricarboxylate + H2O (R03444, EC 4.2.1.114). Catalysed by methanogen homoaconitase large subunit: MSLAZ_2100; methanogen homoaconitase small subunit: MSLAZ_2434.
3) (Z)-But-1-ene-1,2,4-tricarboxylate <=> Homoisocitrate. Homoisocitrate <=> (Z)-But-1-ene-1,2,4-tricarboxylate + H2O (R04371, EC 4.2.1.114). Catalysed by methanogen homoaconitase large subunit: MSLAZ_2100; methanogen homoaconitase small subunit: MSLAZ_2434.
- Alternative to steps 2-3: (R)-2-Hydroxybutane-1,2,4-tricarboxylate <=> Homoisocitrate (R09720, EC 4.2.1.114). Catalysed by methanogen homoaconitase large subunit: MSLAZ_2100; methanogen homoaconitase small subunit: MSLAZ_2434.
4) Homoisocitrate <=> 2-Oxoadipate. Homoisocitrate + NAD+ <=> 2-Oxoadipate + CO2 + NADH + H+ (R01934, EC 1.1.1.87). Catalysed by methanogen homoisocitrate dehydrogenase: MSLAZ_2217.
5) 2-Oxoadipate + Acetyl-CoA <=> (R)-(Homo)2-citrate. 2-Oxoadipate + Acetyl-CoA + H2O <=> (R)-(Homo)2-citrate + CoA (R08331, EC 2.3.3.-). Catalysed by methanogen homocitrate synthase: MSLAZ_1553.
6) (R)-(Homo)2-citrate <=> cis-(Homo)2-aconitate. (R)-(Homo)2-citrate <=> cis-(Homo)2-aconitate + H2O (R10392, EC 4.2.1.114). Catalysed by methanogen homoaconitase large subunit: MSLAZ_2100; methanogen homoaconitase small subunit: MSLAZ_2434.
7) cis-(Homo)2-aconitate <=> (-)-threo-Iso(homo)2-citrate. cis-(Homo)2-aconitate + H2O <=> (-)-threo-Iso(homo)2-citrate (R10393, EC 4.2.1.114). Catalysed by methanogen homoaconitase large subunit: MSLAZ_2100; methanogen homoaconitase small subunit: MSLAZ_2434.
- Alternative to steps 6-7: (R)-(Homo)2-citrate <=> (-)-threo-Iso(homo)2-citrate (R10391, EC 4.2.1.114). Catalysed by methanogen homoaconitase large subunit: MSLAZ_2100; methanogen homoaconitase small subunit: MSLAZ_2434.
8) (-)-threo-Iso(homo)2-citrate <=> 2-Oxopimelate. (-)-threo-Iso(homo)2-citrate + NAD+ <=> 2-Oxopimelate + CO2 + NADH + H+ (R08214, EC 1.1.1.-). Catalysed by methanogen homoisocitrate dehydrogenase: MSLAZ_2217.
9) 2-Oxopimelate + Acetyl-CoA <=> (R)-(Homo)3-citrate. 2-Oxopimelate + Acetyl-CoA + H2O <=> (R)-(Homo)3-citrate + CoA (R08332, EC 2.3.3.-). Catalysed by methanogen homocitrate synthase: MSLAZ_1553.
10) (R)-(Homo)3-citrate <=> cis-(Homo)3-aconitate. (R)-(Homo)3-citrate <=> cis-(Homo)3-aconitate + H2O (R10395, EC 4.2.1.114). Catalysed by methanogen homoaconitase large subunit: MSLAZ_2100; methanogen homoaconitase small subunit: MSLAZ_2434.
11) cis-(Homo)3-aconitate <=> (-)-threo-Iso(homo)3-citrate. cis-(Homo)3-aconitate + H2O <=> (-)-threo-Iso(homo)3-citrate (R10396, EC 4.2.1.114). Catalysed by methanogen homoaconitase large subunit: MSLAZ_2100; methanogen homoaconitase small subunit: MSLAZ_2434.
- Alternative to steps 10-11: (R)-(Homo)3-citrate <=> (-)-threo-Iso(homo)3-citrate (R10394, EC 4.2.1.114). Catalysed by methanogen homoaconitase large subunit: MSLAZ_2100; methanogen homoaconitase small subunit: MSLAZ_2434.
12) (-)-threo-Iso(homo)3-citrate <=> 2-Oxosuberate. (-)-threo-Iso(homo)3-citrate + NAD+ <=> 2-Oxosuberate + CO2 + NADH + H+ (R08215, EC 1.1.1.-). Catalysed by methanogen homoisocitrate dehydrogenase: MSLAZ_2217.

Methanogenesis, CO2 => methane (module M00567, complete in this genome):
1) CO2 <=> Formylmethanofuran. Formylmethanofuran + 2 Oxidized ferredoxin + H2O <=> Methanofuran + 2 Reduced ferredoxin + CO2 + 2 H+ (R03015, EC 1.2.7.12). Catalysed by formylmethanofuran dehydrogenase subunit A: MSLAZ_0263, MSLAZ_2625; formylmethanofuran dehydrogenase subunit B: MSLAZ_0266, MSLAZ_1581, MSLAZ_2624; formylmethanofuran dehydrogenase subunit C: MSLAZ_0264, MSLAZ_2626; formylmethanofuran dehydrogenase subunit D: MSLAZ_0265, MSLAZ_1582, MSLAZ_2623; 4Fe-4S ferredoxin: MSLAZ_0262, MSLAZ_1577; 4Fe-4S ferredoxin: MSLAZ_0442, MSLAZ_1580; formylmethanofuran dehydrogenase subunit E: MSLAZ_0194, MSLAZ_0261.
2) Formylmethanofuran <=> 5-Formyl-5,6,7,8-tetrahydromethanopterin. Formylmethanofuran + 5,6,7,8-Tetrahydromethanopterin <=> Methanofuran + 5-Formyl-5,6,7,8-tetrahydromethanopterin (R03390, EC 2.3.1.101). Catalysed by formylmethanofuran--tetrahydromethanopterin N-formyltransferase: MSLAZ_3094.
3) 5-Formyl-5,6,7,8-tetrahydromethanopterin <=> 5,10-Methenyltetrahydromethanopterin. 5,10-Methenyltetrahydromethanopterin + H2O <=> 5-Formyl-5,6,7,8-tetrahydromethanopterin + H+ (R03464, EC 3.5.4.27). Catalysed by methenyltetrahydromethanopterin cyclohydrolase: MSLAZ_1037.
4) 5,10-Methenyltetrahydromethanopterin <=> 5,10-Methylenetetrahydromethanopterin. 5,10-Methylenetetrahydromethanopterin + Coenzyme F420 + H+ <=> 5,10-Methenyltetrahydromethanopterin + Reduced coenzyme F420 (R04456, EC 1.5.98.1). Catalysed by methylenetetrahydromethanopterin dehydrogenase: MSLAZ_2924.
5) 5,10-Methylenetetrahydromethanopterin <=> 5-Methyl-5,6,7,8-tetrahydromethanopterin. 5,10-Methylenetetrahydromethanopterin + Reduced coenzyme F420 <=> 5-Methyl-5,6,7,8-tetrahydromethanopterin + Coenzyme F420 (R04464, EC 1.5.98.2). Catalysed by 5,10-methylenetetrahydromethanopterin reductase: MSLAZ_2235.
6) 5-Methyl-5,6,7,8-tetrahydromethanopterin + Coenzyme M => 2-(Methylthio)ethanesulfonate. 5-Methyl-5,6,7,8-tetrahydromethanopterin + Coenzyme M + 2 Sodium cation(side 1) <=> 5,6,7,8-Tetrahydromethanopterin + 2-(Methylthio)ethanesulfonate + 2 Sodium cation(side 2) (R04347, EC 7.2.1.4). Catalysed by tetrahydromethanopterin S-methyltransferase subunit A: MSLAZ_0075, MSLAZ_1028; tetrahydromethanopterin S-methyltransferase subunit B: MSLAZ_0074; tetrahydromethanopterin S-methyltransferase subunit C: MSLAZ_0073; tetrahydromethanopterin S-methyltransferase subunit D: MSLAZ_0072; tetrahydromethanopterin S-methyltransferase subunit E: MSLAZ_0071; tetrahydromethanopterin S-methyltransferase subunit F: MSLAZ_0076; tetrahydromethanopterin S-methyltransferase subunit G: MSLAZ_0077; tetrahydromethanopterin S-methyltransferase subunit H: MSLAZ_0078, MSLAZ_2034.
7) 2-(Methylthio)ethanesulfonate + Coenzyme B <=> Methane + Coenzyme M 7-mercaptoheptanoylthreonine-phosphate heterodisulfide. Coenzyme B + 2-(Methylthio)ethanesulfonate <=> Coenzyme M 7-mercaptoheptanoylthreonine-phosphate heterodisulfide + Methane (R04541, EC 2.8.4.1). Catalysed by methyl-coenzyme M reductase alpha subunit: MSLAZ_0156; methyl-coenzyme M reductase beta subunit: MSLAZ_0160; methyl-coenzyme M reductase gamma subunit: MSLAZ_0157.
8) Coenzyme M 7-mercaptoheptanoylthreonine-phosphate heterodisulfide <=> Coenzyme B + Coenzyme M. Coenzyme B + Coenzyme M + 2 Oxidized ferredoxin <=> Coenzyme M 7-mercaptoheptanoylthreonine-phosphate heterodisulfide + 2 Reduced ferredoxin + 2 H+ (R11931, EC 1.8.7.3). Catalysed by heterodisulfide reductase subunit A2: MSLAZ_1578; heterodisulfide reductase subunit B2: MSLAZ_2785; heterodisulfide reductase subunit C2: MSLAZ_2784; heterodisulfide reductase subunit A1: MSLAZ_2204; heterodisulfide reductase subunit B1: MSLAZ_2202; heterodisulfide reductase subunit C1: MSLAZ_2203. Alternatively: Coenzyme M 7-mercaptoheptanoylthreonine-phosphate heterodisulfide + Dihydromethanophenazine <=> Coenzyme B + Coenzyme M + Methanophenazine (R04540, EC 1.8.98.1). Catalysed by heterodisulfide reductase subunit D: MSLAZ_0424; heterodisulfide reductase subunit E: MSLAZ_0425. Alternatively: Coenzyme B + Coenzyme M + 2 Coenzyme F420 + 2 Reduced ferredoxin + 2 H+ <=> Coenzyme M 7-mercaptoheptanoylthreonine-phosphate heterodisulfide + 2 Reduced coenzyme F420 + 2 Oxidized ferredoxin (R11928, EC 1.8.98.4). Catalysed by heterodisulfide reductase subunit A2: MSLAZ_1578; heterodisulfide reductase subunit B2: MSLAZ_2785; heterodisulfide reductase subunit C2: MSLAZ_2784. Alternatively: Coenzyme B + Coenzyme M + 2 Reduced ferredoxin + 2 H+ <=> Coenzyme M 7-mercaptoheptanoylthreonine-phosphate heterodisulfide + 2 Oxidized ferredoxin + 2 Hydrogen (R11943, EC 1.8.98.5). Catalysed by heterodisulfide reductase subunit A2: MSLAZ_1578; heterodisulfide reductase subunit B2: MSLAZ_2785; heterodisulfide reductase subunit C2: MSLAZ_2784. Alternatively: Coenzyme B + Coenzyme M + 2 Reduced ferredoxin + 2 CO2 + 2 H+ <=> Coenzyme M 7-mercaptoheptanoylthreonine-phosphate heterodisulfide + 2 Oxidized ferredoxin + 2 Formate (R11944, EC 1.8.98.6). Catalysed by heterodisulfide reductase subunit A2: MSLAZ_1578; heterodisulfide reductase subunit B2: MSLAZ_2785; heterodisulfide reductase subunit C2: MSLAZ_2784.

Valine/isoleucine biosynthesis, pyruvate => valine / 2-oxobutanoate => isoleucine (module M00019, complete in this genome):
1) Pyruvate <=> (S)-2-Acetolactate. (S)-2-Acetolactate + CO2 <=> 2 Pyruvate (R00226, EC 2.2.1.6). Catalysed by acetolactate synthase I/II/III large subunit: MSLAZ_0673, MSLAZ_2466; acetolactate synthase I/III small subunit: MSLAZ_2465.
2) (S)-2-Acetolactate <=> 3-Hydroxy-3-methyl-2-oxobutanoic acid (R05071, EC 1.1.1.86). Catalysed by ketol-acid reductoisomerase: MSLAZ_2464.
3) 3-Hydroxy-3-methyl-2-oxobutanoic acid => (R)-2,3-Dihydroxy-3-methylbutanoate. (R)-2,3-Dihydroxy-3-methylbutanoate + NADP+ <=> 3-Hydroxy-3-methyl-2-oxobutanoic acid + NADPH + H+ (R04440, EC 1.1.1.86). Catalysed by ketol-acid reductoisomerase: MSLAZ_2464.
- Alternative to steps 2-3: (S)-2-Acetolactate => (R)-2,3-Dihydroxy-3-methylbutanoate. (R)-2,3-Dihydroxy-3-methylbutanoate + NADP+ <=> (S)-2-Acetolactate + NADPH + H+ (R04439, EC 1.1.1.86). Catalysed by ketol-acid reductoisomerase: MSLAZ_2464.
4) (R)-2,3-Dihydroxy-3-methylbutanoate <=> 3-Methyl-2-oxobutanoic acid. (R)-2,3-Dihydroxy-3-methylbutanoate <=> 3-Methyl-2-oxobutanoic acid + H2O (R04441, EC 4.2.1.9). Catalysed by dihydroxy-acid dehydratase: MSLAZ_2032.
5) 3-Methyl-2-oxobutanoic acid <=> L-Valine. L-Valine + 2-Oxoglutarate <=> 3-Methyl-2-oxobutanoic acid + L-Glutamate (R01214, EC 2.6.1.42). Catalysed by branched-chain amino acid aminotransferase: MSLAZ_2852.
6) New starting compound: 2-Oxobutanoate <=> (S)-2-Aceto-2-hydroxybutanoate. Pyruvate + 2-Oxobutanoate <=> (S)-2-Aceto-2-hydroxybutanoate + CO2 (R08648, EC 2.2.1.6). Catalysed by acetolactate synthase I/II/III large subunit: MSLAZ_0673, MSLAZ_2466; acetolactate synthase I/III small subunit: MSLAZ_2465.
7) (S)-2-Aceto-2-hydroxybutanoate <=> (R)-3-Hydroxy-3-methyl-2-oxopentanoate (R05069, EC 1.1.1.86). Catalysed by ketol-acid reductoisomerase: MSLAZ_2464.
8) (R)-3-Hydroxy-3-methyl-2-oxopentanoate => (R)-2,3-Dihydroxy-3-methylpentanoate. (R)-2,3-Dihydroxy-3-methylpentanoate + NADP+ <=> (R)-3-Hydroxy-3-methyl-2-oxopentanoate + NADPH + H+ (R05068, EC 1.1.1.86). Catalysed by ketol-acid reductoisomerase: MSLAZ_2464.
9) (R)-2,3-Dihydroxy-3-methylpentanoate <=> (S)-3-Methyl-2-oxopentanoic acid. (R)-2,3-Dihydroxy-3-methylpentanoate <=> (S)-3-Methyl-2-oxopentanoic acid + H2O (R05070, EC 4.2.1.9). Catalysed by dihydroxy-acid dehydratase: MSLAZ_2032.
10) (S)-3-Methyl-2-oxopentanoic acid <=> L-Isoleucine. L-Isoleucine + 2-Oxoglutarate <=> (S)-3-Methyl-2-oxopentanoic acid + L-Glutamate (R02199, EC 2.6.1.42). Catalysed by branched-chain amino acid aminotransferase: MSLAZ_2852.

Methanogenesis, acetate => methane (module M00357, complete in this genome):
1) Acetate <=> Acetyl phosphate. ATP + Acetate <=> ADP + Acetyl phosphate (R00315, EC 2.7.2.1). Catalysed by acetate kinase: MSLAZ_2326.
2) Acetyl phosphate <=> Acetyl-CoA. Acetyl-CoA + Orthophosphate <=> CoA + Acetyl phosphate (R00230, EC 2.3.1.8). Catalysed by phosphate acetyltransferase: MSLAZ_2325.
- Alternative to steps 1-2: Acetate <=> Acetyl-CoA. ATP + Acetate + CoA <=> AMP + Diphosphate + Acetyl-CoA (R00235, EC 6.2.1.1). Catalysed by acetyl-CoA synthetase: MSLAZ_2007.
3) Acetyl-CoA <=> 5-Methyl-5,6,7,8-tetrahydromethanopterin. Acetyl-CoA + 5,6,7,8-Tetrahydromethanopterin <=> CoA + 5-Methyl-5,6,7,8-tetrahydromethanopterin + CO (R09096). Catalysed by acetyl-CoA decarbonylase/synthase, CODH/ACS complex subunit beta: MSLAZ_0647; acetyl-CoA decarbonylase/synthase, CODH/ACS complex subunit delta: MSLAZ_0645; acetyl-CoA decarbonylase/synthase, CODH/ACS complex subunit gamma: MSLAZ_0644.
4) 5-Methyl-5,6,7,8-tetrahydromethanopterin + Coenzyme M => 2-(Methylthio)ethanesulfonate. Reaction R04347 (MSLAZ_0075, MSLAZ_1028, MSLAZ_0074, MSLAZ_0073, MSLAZ_0072, MSLAZ_0071, MSLAZ_0076, MSLAZ_0077, MSLAZ_0078, MSLAZ_2034), as in step 6 of module M00567.
5) 2-(Methylthio)ethanesulfonate + Coenzyme B <=> Methane + Coenzyme M 7-mercaptoheptanoylthreonine-phosphate heterodisulfide. Reaction R04541 (MSLAZ_0156, MSLAZ_0160, MSLAZ_0157), as in step 7 of module M00567.
6) Coenzyme M 7-mercaptoheptanoylthreonine-phosphate heterodisulfide <=> Coenzyme B + Coenzyme M. Reaction R11931 (MSLAZ_1578, MSLAZ_2785, MSLAZ_2784, MSLAZ_2204, MSLAZ_2202, MSLAZ_2203), as in step 8 of module M00567. Alternatively: Reaction R04540 (MSLAZ_0424, MSLAZ_0425), as in step 8 of module M00567. Alternatively: Reaction R11928 (MSLAZ_1578, MSLAZ_2785, MSLAZ_2784), as in step 8 of module M00567. Alternatively: Reaction R11943 (MSLAZ_1578, MSLAZ_2785, MSLAZ_2784), as in step 8 of module M00567. Alternatively: Reaction R11944 (MSLAZ_1578, MSLAZ_2785, MSLAZ_2784), as in step 8 of module M00567.

Glycolysis (Embden-Meyerhof pathway), glucose => pyruvate (module M00001, complete in this genome):
1) alpha-D-Glucose <=> alpha-D-Glucose 6-phosphate. alpha-D-Glucose + ADP <=> alpha-D-Glucose 6-phosphate + AMP (R09085, EC 2.7.1.147). Catalysed by ADP-dependent phosphofructokinase/glucokinase: MSLAZ_2352, MSLAZ_2353.
2) alpha-D-Glucose 6-phosphate <=> D-Fructose 6-phosphate (R13199, EC 5.3.1.9). Catalysed by glucose-6-phosphate isomerase, archaeal: MSLAZ_2635.
3) D-Fructose 6-phosphate <=> D-Fructose 1,6-bisphosphate. ADP + D-Fructose 6-phosphate <=> AMP + D-Fructose 1,6-bisphosphate (R05805, EC 2.7.1.146). Catalysed by ADP-dependent phosphofructokinase/glucokinase: MSLAZ_2352, MSLAZ_2353.
4) D-Fructose 1,6-bisphosphate <=> Glycerone phosphate + D-Glyceraldehyde 3-phosphate (R01068, EC 4.1.2.13). Catalysed by fructose-bisphosphate aldolase / 6-deoxy-5-ketofructose 1-phosphate synthase: MSLAZ_0625; fructose-bisphosphate aldolase / 2-amino-3,7-dideoxy-D-threo-hept-6-ulosonate synthase: MSLAZ_0044, MSLAZ_0176.
5) Glycerone phosphate <=> D-Glyceraldehyde 3-phosphate. D-Glyceraldehyde 3-phosphate <=> Glycerone phosphate (R01015, EC 5.3.1.1). Catalysed by triosephosphate isomerase (TIM): MSLAZ_0036.
6) D-Glyceraldehyde 3-phosphate <=> 3-Phospho-D-glyceroyl phosphate. D-Glyceraldehyde 3-phosphate + Orthophosphate + NAD+ <=> 3-Phospho-D-glyceroyl phosphate + NADH + H+ (R01061, EC 1.2.1.59). Catalysed by glyceraldehyde-3-phosphate dehydrogenase (NAD(P)+) (phosphorylating): MSLAZ_1558. Alternatively: D-Glyceraldehyde 3-phosphate + Orthophosphate + NADP+ <=> 3-Phospho-D-glyceroyl phosphate + NADPH + H+ (R01063, EC 1.2.1.59). Catalysed by glyceraldehyde-3-phosphate dehydrogenase (NAD(P)+) (phosphorylating): MSLAZ_1558.
7) 3-Phospho-D-glyceroyl phosphate <=> 3-Phospho-D-glycerate. ATP + 3-Phospho-D-glycerate <=> ADP + 3-Phospho-D-glyceroyl phosphate (R01512, EC 2.7.2.3). Catalysed by phosphoglycerate kinase: MSLAZ_2331.
8) 3-Phospho-D-glycerate <=> 2-Phospho-D-glycerate. 2-Phospho-D-glycerate <=> 3-Phospho-D-glycerate (R01518, EC 5.4.2.11, 5.4.2.12). Catalysed by 2,3-bisphosphoglycerate-dependent phosphoglycerate mutase: MSLAZ_1396; 2,3-bisphosphoglycerate-independent phosphoglycerate mutase: MSLAZ_0541; 2,3-bisphosphoglycerate-independent phosphoglycerate mutase: MSLAZ_3189.
9) 2-Phospho-D-glycerate <=> Phosphoenolpyruvate. 2-Phospho-D-glycerate <=> Phosphoenolpyruvate + H2O (R00658, EC 4.2.1.11). Catalysed by enolase 1/2/3: MSLAZ_1254.
10) Phosphoenolpyruvate <=> Pyruvate. ATP + Pyruvate <=> ADP + Phosphoenolpyruvate (R00200, EC 2.7.1.40). Catalysed by pyruvate kinase: MSLAZ_0624.

Methanogenesis, methylamine/dimethylamine/trimethylamine => methane (module M00563, complete in this genome):
1) Methylamine <=> 2-(Methylthio)ethanesulfonate. Methylamine + Coenzyme M <=> Ammonia + 2-(Methylthio)ethanesulfonate (R09998, EC 2.1.1.247, 2.1.1.248). Catalysed by [methyl-Co(III) methylamine-specific corrinoid protein]:coenzyme M methyltransferase: MSLAZ_3206; methylamine---corrinoid protein Co-methyltransferase: MSLAZ_3202, MSLAZ_3204; monomethylamine corrinoid protein: MSLAZ_3203, MSLAZ_3205.
2) New starting compound: Dimethylamine <=> 2-(Methylthio)ethanesulfonate. Dimethylamine + Coenzyme M <=> 2-(Methylthio)ethanesulfonate + Methylamine (R09999, EC 2.1.1.247, 2.1.1.249). Catalysed by [methyl-Co(III) methylamine-specific corrinoid protein]:coenzyme M methyltransferase: MSLAZ_3206; dimethylamine---corrinoid protein Co-methyltransferase: MSLAZ_0292, MSLAZ_1667, MSLAZ_2478; dimethylamine corrinoid protein: MSLAZ_0286, MSLAZ_1668, MSLAZ_2479.
3) New starting compound: Trimethylamine <=> 2-(Methylthio)ethanesulfonate. Trimethylamine + Coenzyme M <=> 2-(Methylthio)ethanesulfonate + Dimethylamine (R09124, EC 2.1.1.247, 2.1.1.250). Catalysed by [methyl-Co(III) methylamine-specific corrinoid protein]:coenzyme M methyltransferase: MSLAZ_3206; trimethylamine---corrinoid protein Co-methyltransferase: MSLAZ_0287, MSLAZ_2477; trimethylamine corrinoid protein: MSLAZ_0288, MSLAZ_2476, MSLAZ_2722.
4) 2-(Methylthio)ethanesulfonate + Coenzyme B <=> Methane + Coenzyme M 7-mercaptoheptanoylthreonine-phosphate heterodisulfide. Reaction R04541 (MSLAZ_0156, MSLAZ_0160, MSLAZ_0157), as in step 7 of module M00567.
5) Coenzyme M 7-mercaptoheptanoylthreonine-phosphate heterodisulfide <=> Coenzyme B. Reaction R11931 (MSLAZ_1578, MSLAZ_2785, MSLAZ_2784, MSLAZ_2204, MSLAZ_2202, MSLAZ_2203), as in step 8 of module M00567. Alternatively: Reaction R04540 (MSLAZ_0424, MSLAZ_0425), as in step 8 of module M00567. Alternatively: Reaction R11928 (MSLAZ_1578, MSLAZ_2785, MSLAZ_2784), as in step 8 of module M00567. Alternatively: Reaction R11943 (MSLAZ_1578, MSLAZ_2785, MSLAZ_2784), as in step 8 of module M00567. Alternatively: Reaction R11944 (MSLAZ_1578, MSLAZ_2785, MSLAZ_2784), as in step 8 of module M00567.

C5 isoprenoid biosynthesis, mevalonate pathway, archaea (module M00849, complete in this genome):
1) Acetyl-CoA <=> Acetoacetyl-CoA. 2 Acetyl-CoA <=> CoA + Acetoacetyl-CoA (R00238, EC 2.3.1.9). Catalysed by acetyl-CoA C-acetyltransferase: MSLAZ_0519.
2) Acetoacetyl-CoA + Acetyl-CoA <=> (S)-3-Hydroxy-3-methylglutaryl-CoA. (S)-3-Hydroxy-3-methylglutaryl-CoA + CoA <=> Acetyl-CoA + H2O + Acetoacetyl-CoA (R01978, EC 2.3.3.10). Catalysed by hydroxymethylglutaryl-CoA synthase: MSLAZ_0520.
3) (S)-3-Hydroxy-3-methylglutaryl-CoA <=> (R)-Mevalonate. (R)-Mevalonate + CoA + 2 NADP+ <=> (S)-3-Hydroxy-3-methylglutaryl-CoA + 2 NADPH + 2 H+ (R02082, EC 1.1.1.34). Catalysed by hydroxymethylglutaryl-CoA reductase (NADPH): MSLAZ_2113.
4) (R)-Mevalonate <=> (R)-5-Phosphomevalonate. ATP + (R)-Mevalonate <=> ADP + (R)-5-Phosphomevalonate (R02245, EC 2.7.1.36). Catalysed by mevalonate kinase: MSLAZ_0336.
5) (R)-5-Phosphomevalonate <=> trans-Anhydromevalonate 5-phosphate. (R)-5-Phosphomevalonate <=> trans-Anhydromevalonate 5-phosphate + H2O (R12894, EC 4.2.1.182). Catalysed by phosphomecalonate degydratase small subunit: MSLAZ_0093; phosphomecalonate degydratase large subunit: MSLAZ_0092.
6) trans-Anhydromevalonate 5-phosphate <=> Isopentenyl phosphate. trans-Anhydromevalonate 5-phosphate <=> Isopentenyl phosphate + CO2 (R12895, EC 4.1.1.126). Catalysed by flavin prenyltransferase: MSLAZ_0400; anhydromevalonate phosphate decarboxylase: MSLAZ_0091.
7) From the product of step 3: (R)-Mevalonate <=> (R)-Mevalonate 3-phosphate. Reaction R10779. No gene is listed for this step.
8) (R)-Mevalonate 3-phosphate <=> (R)-Mevalonate 3,5-bisphosphate. Reaction R10780. No gene is listed for this step.
9) (R)-Mevalonate 3,5-bisphosphate <=> Isopentenyl phosphate. Reaction R10781. No gene is listed for this step.
10) Isopentenyl phosphate <=> Isopentenyl diphosphate. ATP + Isopentenyl phosphate <=> ADP + Isopentenyl diphosphate (R10093, EC 2.7.4.26). Catalysed by isopentenyl phosphate kinase: MSLAZ_0337.
11) Isopentenyl diphosphate <=> Dimethylallyl diphosphate (R01123, EC 5.3.3.2). Catalysed by isopentenyl-diphosphate Delta-isomerase: MSLAZ_0338.

Tryptophan biosynthesis, chorismate => tryptophan (module M00023, complete in this genome):
1) Chorismate <=> Anthranilate. Chorismate + Ammonia <=> Anthranilate + Pyruvate + H2O (R00985, EC 4.1.3.27). Catalysed by anthranilate synthase component I: MSLAZ_1788; anthranilate synthase component II: MSLAZ_1789. Alternatively: Chorismate + L-Glutamine <=> Anthranilate + Pyruvate + L-Glutamate (R00986, EC 4.1.3.27). Catalysed by anthranilate synthase component I: MSLAZ_1788; anthranilate synthase component II: MSLAZ_1789.
2) Anthranilate <=> N-(5-Phospho-D-ribosyl)anthranilate. N-(5-Phospho-D-ribosyl)anthranilate + Diphosphate <=> Anthranilate + 5-Phospho-alpha-D-ribose 1-diphosphate (R01073, EC 2.4.2.18). Catalysed by anthranilate phosphoribosyltransferase: MSLAZ_1786.
3) N-(5-Phospho-D-ribosyl)anthranilate <=> 1-(2-Carboxyphenylamino)-1-deoxy-D-ribulose 5-phosphate (R03509, EC 5.3.1.24). Catalysed by phosphoribosylanthranilate isomerase: MSLAZ_1787.
4) 1-(2-Carboxyphenylamino)-1-deoxy-D-ribulose 5-phosphate <=> Indoleglycerol phosphate. 1-(2-Carboxyphenylamino)-1-deoxy-D-ribulose 5-phosphate <=> Indoleglycerol phosphate + CO2 + H2O (R03508, EC 4.1.1.48). Catalysed by indole-3-glycerol phosphate synthase: MSLAZ_1783.
5) Indoleglycerol phosphate <=> L-Tryptophan. L-Serine + Indoleglycerol phosphate <=> L-Tryptophan + D-Glyceraldehyde 3-phosphate + H2O (R02722, EC 4.2.1.20). Catalysed by tryptophan synthase alpha chain: MSLAZ_1785; tryptophan synthase beta chain: MSLAZ_1784; tryptophan synthase beta chain: MSLAZ_2392.

De novo pyrimidine biosynthesis, glutamine (+ PRPP) => UMP (module M00051, complete in this genome):
1) L-Glutamine <=> Carbamoyl phosphate. 2 ATP + L-Glutamine + HCO3- + H2O <=> 2 ADP + Orthophosphate + L-Glutamate + Carbamoyl phosphate (R00575, EC 6.3.5.5). Catalysed by carbamoyl-phosphate synthase large subunit: MSLAZ_1223; carbamoyl-phosphate synthase small subunit: MSLAZ_1224.
2) Carbamoyl phosphate <=> N-Carbamoyl-L-aspartate. Carbamoyl phosphate + L-Aspartate <=> Orthophosphate + N-Carbamoyl-L-aspartate (R01397, EC 2.1.3.2). Catalysed by aspartate carbamoyltransferase catalytic subunit: MSLAZ_3050; aspartate carbamoyltransferase regulatory subunit: MSLAZ_3049.
3) N-Carbamoyl-L-aspartate <=> (S)-Dihydroorotate. (S)-Dihydroorotate + H2O <=> N-Carbamoyl-L-aspartate (R01993, EC 3.5.2.3). Catalysed by dihydroorotase: MSLAZ_2580.
4) (S)-Dihydroorotate <=> Orotate. (S)-Dihydroorotate + NAD+ <=> Orotate + H+ + NADH (R01869, EC 1.3.1.14). Catalysed by dihydroorotate dehydrogenase electron transfer subunit: MSLAZ_0321; dihydroorotate dehydrogenase (NAD+) catalytic subunit: MSLAZ_0320.
5) Orotate + 5-Phospho-alpha-D-ribose 1-diphosphate <=> Orotidine 5'-phosphate. Orotidine 5'-phosphate + Diphosphate <=> Orotate + 5-Phospho-alpha-D-ribose 1-diphosphate (R01870, EC 2.4.2.10). Catalysed by orotate phosphoribosyltransferase: MSLAZ_1595.
6) Orotidine 5'-phosphate <=> UMP. Orotidine 5'-phosphate <=> UMP + CO2 (R00965, EC 4.1.1.23). Catalysed by orotidine-5'-phosphate decarboxylase: MSLAZ_2519.

F420 biosynthesis, archaea (module M00378, complete in this genome):
1) 5-Amino-6-(1-D-ribitylamino)uracil <=> 5-Amino-5-(4-hydroxybenzyl)-6-(D-ribitylimino)-5,6-dihydrouracil. 5-Amino-6-(1-D-ribitylamino)uracil + L-Tyrosine + S-Adenosyl-L-methionine <=> 5-Amino-5-(4-hydroxybenzyl)-6-(D-ribitylimino)-5,6-dihydrouracil + Iminoglycine + L-Methionine + 5'-Deoxyadenosine (R12161, EC 2.5.1.147). Catalysed by 5-amino-6-(D-ribitylamino)uracil---L-tyrosine 4-hydroxyphenyl transferase: MSLAZ_1444, MSLAZ_1445.
2) 5-Amino-5-(4-hydroxybenzyl)-6-(D-ribitylimino)-5,6-dihydrouracil <=> 7,8-Didemethyl-8-hydroxy-5-deazariboflavin. 5-Amino-5-(4-hydroxybenzyl)-6-(D-ribitylimino)-5,6-dihydrouracil + S-Adenosyl-L-methionine <=> 7,8-Didemethyl-8-hydroxy-5-deazariboflavin + Ammonia + L-Methionine + 5'-Deoxyadenosine (R12162, EC 4.3.1.32). Catalysed by 7,8-didemethyl-8-hydroxy-5-deazariboflavin synthase: MSLAZ_1446.
3) New starting compound: (2S)-2-Phospholactate <=> (2S)-Lactyl-2-diphospho-5'-guanosine. (2S)-2-Phospholactate + GTP <=> (2S)-Lactyl-2-diphospho-5'-guanosine + Diphosphate (R09397, EC 2.7.7.68). Catalysed by 2-phospho-L-lactate/phosphoenolpyruvate guanylyltransferase: MSLAZ_1443.
4) (2S)-Lactyl-2-diphospho-5'-guanosine + 7,8-Didemethyl-8-hydroxy-5-deazariboflavin <=> Coenzyme F420-0. 7,8-Didemethyl-8-hydroxy-5-deazariboflavin + (2S)-Lactyl-2-diphospho-5'-guanosine <=> Coenzyme F420-0 + GMP (R09398, EC 2.7.8.28). Catalysed by LPPG:FO 2-phospho-L-lactate transferase: MSLAZ_0397.
5) Coenzyme F420-0 <=> Coenzyme F420-1. Coenzyme F420-0 + GTP + L-Glutamate <=> Coenzyme F420-1 + GDP + Orthophosphate (R09399, EC 6.3.2.31). Catalysed by coenzyme F420-0:L-glutamate ligase / coenzyme F420-1:gamma-L-glutamate ligase: MSLAZ_3193.
6) Coenzyme F420-1 <=> Coenzyme F420. Coenzyme F420-1 + GTP + L-Glutamate <=> Coenzyme F420 + GDP + Orthophosphate (R09400, EC 6.3.2.34). Catalysed by coenzyme F420-0:L-glutamate ligase / coenzyme F420-1:gamma-L-glutamate ligase: MSLAZ_3193.

Pentose bisphosphate pathway (nucleoside degradation), archaea, nucleoside/NMP => 3-PGA/glycerone phosphate (module M00968, complete in this genome):
1) Uridine <=> alpha-D-Ribose 1-phosphate. Reaction R01876. No gene is listed for this step.
2) New starting compound: Guanosine <=> alpha-D-Ribose 1-phosphate. Reaction R02147. No gene is listed for this step.
3) alpha-D-Ribose 1-phosphate <=> D-Ribose 1,5-bisphosphate. Reaction R11535 or R13089. No gene is listed for this step.
4) New starting compound: AMP <=> D-Ribose 1,5-bisphosphate. AMP + Orthophosphate <=> Adenine + D-Ribose 1,5-bisphosphate (R10836, EC 2.4.2.57). Catalysed by AMP phosphorylase: MSLAZ_1586.
5) New starting compound: CMP <=> D-Ribose 1,5-bisphosphate. CMP + Orthophosphate <=> Cytosine + D-Ribose 1,5-bisphosphate (R10837, EC 2.4.2.57). Catalysed by AMP phosphorylase: MSLAZ_1586.
6) New starting compound: UMP <=> D-Ribose 1,5-bisphosphate. UMP + Orthophosphate <=> Uracil + D-Ribose 1,5-bisphosphate (R10838, EC 2.4.2.57). Catalysed by AMP phosphorylase: MSLAZ_1586.
7) D-Ribose 1,5-bisphosphate <=> D-Ribulose 1,5-bisphosphate (R10555, EC 5.3.1.29). Catalysed by ribose 1,5-bisphosphate isomerase: MSLAZ_0192.
8) D-Ribulose 1,5-bisphosphate <=> 3-Phospho-D-glycerate. D-Ribulose 1,5-bisphosphate + Oxygen <=> 3-Phospho-D-glycerate + 2-Phosphoglycolate (R03140, EC 4.1.1.39). Catalysed by ribulose-bisphosphate carboxylase large chain: MSLAZ_0165.
9) From the product of step 7: D-Ribulose 1,5-bisphosphate <=> D-Ribulose 1-phosphate. Reaction R13090. No gene is listed for this step.
10) D-Ribulose 1-phosphate <=> Glycerone phosphate. D-Ribulose 1-phosphate <=> Glycerone phosphate + Glycolaldehyde (R12696, EC 4.1.2.17). Catalysed by L-fuculose-phosphate aldolase: MSLAZ_0083.

Methanofuran biosynthesis (module M00935, complete in this genome):
1) D-Glyceraldehyde 3-phosphate <=> (5-Formylfuran-3-yl)methyl phosphate. (5-Formylfuran-3-yl)methyl phosphate + Orthophosphate + 2 H2O <=> 2 D-Glyceraldehyde 3-phosphate (R10935, EC 4.2.3.153). Catalysed by (5-formylfuran-3-yl)methyl phosphate synthase: MSLAZ_2918.
